AGORA2 Pseudomonas fluorescens R124: Beta-alanine metabolism
Organism: Pseudomonas fluorescens R124
5 reactions and 11 genes.
Reactions are grouped by the subsystem they have in other AGORA2 strains.

reaction | equation | compartment | EC | gene rule | PMID
Aminobutyraldehyde Dehydrogenase | 4-Aminobutanal + H2O + NAD+ => 4-Aminobutanoate + 2 H+ + NADH | cytoplasm | 1.2.1.-, 1.2.1.19, 1.2.1.3 | I1A_RS15875 or I1A_RS25925 or I1A_RS26865 or I1A_RS21425 or I1A_RS24145 or I1A_RS05160 or I1A_RS05185 | -
4-Aminobutyraldehyde:nad[c]+ oxidoreductase | 4-Aminobutanal + H2O + NADP+ <=> 4-Aminobutanoate + 2 H+ + NADPH | cytoplasm | 1.2.1.3 | I1A_RS21425 or I1A_RS26865 or I1A_RS24145 or I1A_RS15875 or I1A_RS25925 | -
Aspartate 1-Decarboxylase | L-aspartate + H+ => beta-alanine + CO2 | cytoplasm | 4.1.1.11, 4.1.1.15 | 743713.3.4599.peg | -
B-alanine-pyruvate aminotransferase | beta-alanine + Pyruvate <=> L-alanine + 3-oxopropanoate | cytoplasm | 2.6.1.18 | I1A_RS03385 or I1A_RS13755 or I1A_RS26210 | -
Beta-Aminopropion Aldehyde:NAD+ Oxidoreductase | beta-Aminopropion aldehyde + H2O + NAD+ => beta-alanine + 2 H+ + NADH | cytoplasm | - | I1A_RS21425 or I1A_RS26865 or I1A_RS24145 or I1A_RS15875 or I1A_RS25925 | -

Genes: I1A_RS15875, I1A_RS25925, I1A_RS26865, I1A_RS21425, I1A_RS24145, I1A_RS05160, I1A_RS05185, I1A_RS03385, I1A_RS13755, I1A_RS26210, 743713.3.4599.peg